bin_002 (David-Lee86/min-com-choc): phosphopantothenate biosynthesis I
Organism: an organism or community that the file does not name
4 reactions and 5 genes.

reaction | equation | compartment | EC | gene rule | PMID
3-CH3-2-OXOBUTANOATE-OH-CH3-XFER-RXN: 5,10-Methylenetetrahydrofolate:3-methyl-2-oxobutanoate | a 5,10-methylenetetrahydrofolate + 3-methyl-2-oxobutanoate + H2O => 2-dehydropantoate + a tetrahydrofolate | cytosol | - | - | -
2-DEHYDROPANTOATE-REDUCT-RXN: (R)-Pantoate:NADP+ 2-oxidoreductase | 2-dehydropantoate + NADPH + H+ => (R)-pantoate + NADP+ | cytosol | - | (bin_002_contig16_399_1382_-) or (bin_002_contig24_201073_202059_+) or (bin_002_contig3_19667_20698_-) | -
PANTOATE-BETA-ALANINE-LIG-RXN: pantoate-beta-alanine ligase | β-alanine + (R)-pantoate + ATP => H+ + (R)-pantothenate + diphosphate + AMP | cytosol | - | bin_002_contig21_57051_57563_- | -
PANTOTHENATE-KIN-RXN: ATP:pantothenate 4'-phosphotransferase | (R)-pantothenate + ATP => H+ + (R)-4'-phosphopantothenate + ADP | cytosol | - | bin_002_contig12_294376_295305_+ | -

Genes: bin_002_contig12_294376_295305_+, bin_002_contig21_57051_57563_-, bin_002_contig16_399_1382_-, bin_002_contig24_201073_202059_+, bin_002_contig3_19667_20698_-